Miscellaneous in Escherichia coli O104 H4 str 11 02033 1
Subsystem of AGORA2 Escherichia coli O104 H4 str 11 02033 1, a genome-scale metabolic model of Escherichia coli O104 H4 str 11 02033 1, version 2.01. It holds 15 reactions and 32 genes.

1. ADP:alpha-D-aldose-1-phosphate adenylyltransferase
   ADP + beta-L-Aldose 1-phosphate <-> ADP-aldose + phosphate  (cytosol)
   Genes: WP_001090348.1

2. Amide hydrolase
   Amide + H2O <-> R total + Ammonium  (cytosol)
   Genes: WP_001298964.1 or BAE60_RS13330

3. cyclic 2,3-diphosphoglycerate synthase
   2,3-bisphosphonato-D-glycerate(5-) + ATP + H+ <-> ADP + Cyclic 2,3-bisphospho-D-glycerate + phosphate  (cytosol)
   Genes: WP_001219242.1 or BAE60_RS03805

4. D-Glyceraldehyde 3-phosphate phosphatase
   L-arginine + Glyceraldehyde 3-phosphate <-> H+ + L-N2-(2-Carboxyethyl)arginine + phosphate  (cytosol)
   Genes: WP_000357259.1 or BAE60_RS08845

5. Carboxylic Acid Dissociation, EC 4.2.1.1
   CO2 + H2O <-> H+ + Bicarbonate  (cytosol)
   Genes: WP_000651599.1 or WP_000658652.1 or BAE60_RS18270 or BAE60_RS17065

6. Peptidylproline Cis-Trans-Isomerase, EC 5.2.1.8
   Peptidylproline-(Omega=0) <-> Peptidylproline-(Omega=180)  (cytosol)
   Genes: WP_000861334.1 or WP_000969376.1

7. Aminoacyl-tRNA Aminoacylhydrolase, EC 3.1.1.29
   N-Substituted-Aminoacyl-tRNA + H2O -> N-Substituted-Amino-Acid + tRNA  (cytosol)
   Genes: BAE60_RS12580

8. S-Adenosyl-L-Methionine:2- (3-Carboxy-3-Aminopropyl)-L-Histidine Methyltransferase, EC 2.1.1.98
   Peptide-2-[3-Carboxy-3-(Methylammonio)Propyl]-L-Histidine + S-Adenosyl-L-homocysteine + H+ <-> Peptide-2-(3-Carboxy-3-Aminopropyl)-L-Histidine + S-Adenosyl-L-methionine  (cytosol)
   Genes: WP_000068701.1

9. alcohol:NAD+ oxidoreductase
   2-Hydroxymethylnaphthalene + NAD+ <-> 2-Naphthaldehyde + H+ + NADH  (cytosol)
   Genes: BAE60_RS07865 or BAE60_RS06450 or BAE60_RS18205 or BAE60_RS28800 or BAE60_RS12880 or WP_000737352.1 or BAE60_RS15620 or WP_000061766.1 or BAE60_RS11020 or WP_001386983.1

10. alcohol:NAD+ oxidoreductase
   1-Hydroxymethylnaphthalene + NAD+ <-> 1-Naphthaldehyde + H+ + NADH  (cytosol)
   Genes: BAE60_RS28800 or BAE60_RS18205 or BAE60_RS06450 or BAE60_RS07865 or WP_001386983.1 or BAE60_RS11020 or WP_000061766.1 or BAE60_RS15620 or WP_000737352.1 or BAE60_RS12880

11. NAD+:peptide-diphthamide N-(ADP-D-ribosyl)transferase
   NAD+ + Peptide diphthamide <-> H+ + Nicotinamide + Peptide N-(ADP-D-ribosyl)diphthamide  (cytosol)
   Genes: WP_000477808.1 or BAE60_RS16320

12. primary_alcohol:NAD+ oxidoreductase
   Primary alcohol + NAD+ <-> Aldehyde + H+ + NADH  (cytosol)
   Genes: WP_000737352.1 or BAE60_RS12880 or WP_001386983.1 or BAE60_RS11020 or WP_000061766.1 or BAE60_RS15620 or BAE60_RS06450 or BAE60_RS18205 or BAE60_RS07865 or BAE60_RS28800

13. [Acetyl-CoA carboxylase] phosphate phosphohydrolase
   [Acetyl-CoA carboxylase] phosphate + H2O <-> [Acetyl-CoA carboxylase] + H+ + phosphate  (cytosol)
   Genes: WP_000057871.1 or WP_000482901.1

14. Peroxidase (Multiple Substrates), EC 1.11.1.21, 1.11.1.6, 1.11.1.7
   Hydrogen peroxide + methanol -> formaldehyde + 2 H2O  (cytosol)
   Genes: (BAE60_RS24335 or BAE60_RS13255) or (BAE60_RS13255 or WP_001199172.1)

15. Secondary_alcohol:NAD+ oxidoreductase
   Secondary alcohol + NAD+ <-> H+ + Ketone + NADH  (cytosol)
   Genes: BAE60_RS18205 or BAE60_RS06450 or BAE60_RS07865 or BAE60_RS28800 or BAE60_RS12880 or WP_000737352.1 or BAE60_RS11020 or BAE60_RS15620 or WP_000061766.1 or WP_001386983.1